Tropane, piperidine and pyridine alkaloid biosynthesis in Burkholderia cenocepacia (strain AU 1054)
Subsystem of Path2Models BMID000000141218, a genome-scale metabolic model of Burkholderia cenocepacia (strain AU 1054). It holds 5 reactions and 11 genes.
The model assigns no subsystems; reactions are grouped by the KEGG pathway of their KEGG reaction, so a group may be only a fragment of its pathway. Arrows are two-way because the pipeline did not curate directions.

reaction | equation | compartment | EC | gene rule | PMID
L-lysine carboxy-lyase (cadaverine-forming) | H(+) + L-lysinium(1+) <-> CO(2) + cadaverine | intracellular | 4.1.1.18 | Bcen_4356 or MetaCyc_GHKX_4430_MONOMER or MetaCyc_GHKX_1864_MONOMER | -
L-Phenylalanine:2-oxoglutarate aminotransferase | 2-oxoglutarate + L-phenylalanine <-> keto-phenylpyruvate + L-glutamate | intracellular | 2.6.1.1, 2.6.1.24, 2.6.1.42, 2.6.1.5, 2.6.1.57, 2.6.1.58, 2.6.1.60, 2.6.1.7, 2.6.1.9 | Bcen_4017 or Bcen_5866 or Bcen_2191 or Bcen_2681 or MetaCyc_GHKX_5949_MONOMER or MetaCyc_GHKX_4092_MONOMER or MetaCyc_GHKX_1041_MONOMER | -
L-phenylalanine:pyruvate aminotransferase | pyruvate + L-phenylalanine <-> keto-phenylpyruvate + L-alanine zwitterion | intracellular | 2.6.1.58 | Bcen_2191 or Bcen_2681 or Bcen_4017 or Bcen_5866 | -
L-Lysine:NAD+ 6-oxidoreductase (deaminating) | H2O + L-lysinium(1+) + NAD(+) <-> H(+) + NADH(2-) + NH4(+) + allysine zwitterion | intracellular | 1.4.1.18 | MetaCyc_GHKX_6453_MONOMER | -
(S)-2-Amino-6-oxohexanoate hydro-lyase (spontaneous) | H(+) + H2O + L-1-piperideine-6-carboxylate <-> allysine zwitterion | intracellular | 1.4.1.18 | - | -

Genes: Bcen_4356, MetaCyc_GHKX_4430_MONOMER, MetaCyc_GHKX_1864_MONOMER, Bcen_4017, Bcen_5866, Bcen_2191, Bcen_2681, MetaCyc_GHKX_5949_MONOMER, MetaCyc_GHKX_4092_MONOMER, MetaCyc_GHKX_1041_MONOMER, MetaCyc_GHKX_6453_MONOMER